91892.16 (emmamglass/PATHGENN): Propanoate metabolism
Organism: Legionella pneumophila subsp. fraseri
9 reactions and 12 genes.
The model file names no subsystems; reactions are grouped by the subsystem or pathway that their identifiers have in BiGG, VMH, KEGG or MetaCyc, so a group may be only a fragment of its pathway.
Identifiers like lpp:lpp1321 are KEGG genes, often of other species, which seem to stand in for this genome's matching genes.

1. 1-Aminocyclopropane-1-Carboxylate Deaminase, EC 3.5.99.7, 4.1.99.4-
   1-Aminocyclopropane-1-carboxylate + H2O <-> NH3 + 2-Oxobutyrate  (cytosol)
   Genes: lpp:lpp1321

2. ATP:propanoate adenyltransferase, EC 6.2.1.1, 6.2.1.17
   Propionate + ATP -> Propionyladenylate + PPi  (cytosol)
   Genes: lok:Loa_02491 or lpo:LPO_0135

3. Propionyladenylate:Coa Propionyltransferase, EC 6.2.1.1, 6.2.1.17
   CoA + Propionyladenylate <-> AMP + H+ + Propionyl-CoA  (cytosol)
   Genes: lok:Loa_02491 or lpo:LPO_0135

4. PTAALT-RXN, EC 2.3.1.-, 2.3.1.222, 2.3.1.8
   Propionyl-CoA + Phosphate <-> Propionyl phosphate + CoA  (cytosol)
   Genes: lpo:LPO_2822 or lpn:lpg2261

5. ATP:propanoate phosphotransferase, EC 2.7.2.1, 2.7.2.15
   ATP + Propionate <-> ADP + Propionyl phosphate  (cytosol)
   Genes: lph:LPV_2535 or lpo:LPO_2823 or achr:C2U31_11105

6. Propanoyl-Coa:Oxaloacetate C-Propanoyltransferase, EC 2.3.3.5, 4.1.3.31
   H2O + Oxaloacetate + Propionyl-CoA -> 2-Methylcitrate + CoA + H+  (cytosol)
   Genes: lpo:LPO_1543

7. 2-Hydroxybutane-1,2,3-tricarboxylate hydro-lyase, EC 4.2.1.79
   2-Methylcitrate <-> cis-2-Methylaconitate + H2O  (cytosol)
   Genes: lpo:LPO_1542

8. Propanoate:CoA ligase (ADP-forming), EC 6.2.1.13
   Propionate + ATP + CoA <-> ADP + Phosphate + Propionyl-CoA  (cytosol)
   Genes: rto:RTO_07190

9. (2S,3R)-3-Hydroxybutane-1,2,3-tricarboxylate pyruvate-lyase, EC 4.1.3.30
   Methylisocitrate <-> Pyruvate + Succinate  (cytosol)
   Genes: lph:LPV_0059

Genes: lpo:LPO_2822, lpn:lpg2261, lpp:lpp1321, lok:Loa_02491, lpo:LPO_0135, lpo:LPO_1543, lph:LPV_2535, lpo:LPO_2823, achr:C2U31_11105, lpo:LPO_1542, lph:LPV_0059, rto:RTO_07190